61648.5 (emmamglass/ProbioticsAndWomensHealth): Lysine degradation
Organism: Kluyvera intermedia
5 reactions and 5 genes.
The model file names no subsystems; reactions are grouped by the subsystem or pathway that their identifiers have in BiGG, VMH, KEGG or MetaCyc, so a group may be only a fragment of its pathway.
The model names genes by KEGG entries, such as kin:AB182_28130. These are probably homologs, not this organism's own genes.

- 5-Oxopentanoate + H2O + NAD <-> Glutarate + NADH + 2 H+ in the cytosol. glutarate-semialdehyde:NAD+ oxidoreductase (EC 1.2.1.20), encoded by kin:AB182_28130.
- L-Lysine <-> L-beta-Lysine in the cytosol. L-Lysine 2,3-aminomutase (EC 5.4.3.2), encoded by tgr:Tgr7_1231.
- L-Lysine + H+ -> CO2 + Cadaverine in the cytosol. Lysine Decarboxylase (EC 4.1.1.18), encoded by kin:AB182_20835.
- N6-Hydroxy-L-lysine + Acetyl-CoA -> N6-Acetyl-N6-hydroxylysine + CoA in the cytosol. Acetyl-CoA:N6-hydroxy-L-lysine 6-acetyltransferase (EC 2.3.1.102), encoded by hpel:HZS54_05520.
- D-Lysine + 2-Oxo acid <-> 2-Oxo-6-aminocaproate + D-Amino acid in the cytosol. D-Lysine:2-oxocarboxylate aminotransferase (EC 2.6.1.21), encoded by kin:AB182_20260.

Genes: kin:AB182_28130, tgr:Tgr7_1231, kin:AB182_20835, hpel:HZS54_05520, kin:AB182_20260